One subsystem of MAGs_co_1157 (ParkinsonLab/ChickenGIT_modeling), a genome-scale metabolic model of an organism or community that the file does not name: 3 reactions.

reaction | equation | compartment | EC | gene rule | PMID
L-Leucine:2-oxoglutarate aminotransferase | 2-Oxoglutarate + L-Leucine <-> L-Glutamate + 4MOP | cytosol | 2.6.1.42 | - | -
L-Valine:2-oxoglutarate aminotransferase | 2-Oxoglutarate + L-Valine <-> L-Glutamate + 3-Methyl-2-oxobutanoate | cytosol | 2.6.1.42 | - | -
L-Isoleucine:2-oxoglutarate aminotransferase | 2-Oxoglutarate + L-Isoleucine <-> L-Glutamate + 3MOP | cytosol | 2.6.1.42 | - | -

Subsystem: L-valine degradation III (oxidative Stickland reaction)